Nucleotide excision repair - Francisella philomiragia O#319-036
KEGG pathway fpm03420
Organism: Francisella philomiragia O#319-036 (Prokaryotes > Bacteria > other Gammaproteobacteria > Francisella)
Genes are placed on KEGG's reference pathway by orthology. The organism may not use every step.
Class: Genetic Information Processing > Replication and repair

Nucleotide excision repair (NER) is a mechanism to recognize and repair bulky DNA damage caused by compounds, environmental carcinogens, and exposure to UV-light. In humans hereditary defects in the NER pathway are linked to at least three diseases: xeroderma pigmentosum (XP), Cockayne syndrome (CS), and trichothiodystrophy (TTD). The repair of damaged DNA involves at least 30 polypeptides within two different sub-pathways of NER known as transcription-coupled repair (TCR-NER) and global genome repair (GGR-NER). TCR refers to the expedited repair of lesions located in the actively transcribed strand of genes by RNA polymerase II (RNAP II). In GGR-NER the first step of damage recognition involves XPC-hHR23B complex together with XPE complex (in prokaryotes, uvrAB complex). The following steps of GGR-NER and TCR-NER are similar.

Genes:
* mfd (LA56_609): transcription-repair coupling factor [K03723; EC 5.6.2.4]
* uvrA (LA56_158): excinuclease ABC subunit A [K03701]
* uvrB (LA56_215): excinuclease ABC subunit B [K03702]
* uvrC (LA56_326): excinuclease ABC subunit C [K03703]
* LA56_1162: hypothetical protein [K03657; EC 5.6.2.4]
* LA56_498: hypothetical protein [K03657; EC 5.6.2.4]
* polA (LA56_1172): DNA polymerase I [K02335; EC 2.7.7.7]
* ligA (LA56_830): DNA ligase, NAD-dependent [K01972; EC 6.5.1.2]
